Sulfur metabolism in Chloroflexus aggregans (strain MD-66 / DSM 9485)
Subsystem of Path2Models BMID000000141602, a genome-scale metabolic model of Chloroflexus aggregans (strain MD-66 / DSM 9485). It holds 7 reactions and 11 genes.
The model assigns no subsystems; reactions are grouped by the KEGG pathway of their KEGG reaction, so a group may be only a fragment of its pathway. Arrows are two-way because the pipeline did not curate directions.

reaction | equation | compartment | EC | gene rule | PMID
O3-acetyl-L-serine:hydrogen-sulfide 2-amino-2-carboxyethyltransferase | acetate + L-cysteine zwitterion <=> O-acetyl-L-serine zwitterion + hydrogen sulfide | intracellular | 2.5.1.47, 2.5.1.49, 2.5.1.65, 4.2.99.8 | Cagg_0952 or Cagg_2021 or MetaCyc_GHS8_2048_MONOMER | -
acetyl-CoA:L-serine O-acetyltransferase | CoA + O-acetyl-L-serine zwitterion <=> acetyl-CoA(4-) + L-serine | intracellular | 2.3.1.30 | Cagg_1726 or Cagg_2375 or MetaCyc_GHS8_2406_MONOMER or MetaCyc_GHS8_1748_MONOMER | -
O4-succinyl-L-homoserine:hydrogen sulfide S-(3-amino-3-carboxypropyl)transferase | O-succinyl-L-homoserinate(1-) + hydrogen sulfide <=> homocysteine zwitterion + succinate(2-) | intracellular | 2.5.1.-, 2.5.1.48, 4.2.99.9 | Cagg_1581 or Cagg_1948 | -
ATP:adenylylsulfate 3'-phosphotransferase | H(+) + 3'-phosphoadenosine-5'-phosphosulfate + ADP <=> adenosine 5'-phosphosulfate + ATP | intracellular | 2.7.1.25 | MetaCyc_GHS8_1570_MONOMER | -
ATP:sulfate adenylyltransferase | H(+) + ATP + sulfate <=> diphosphate(3-) + adenosine 5'-phosphosulfate | intracellular | 2.7.7.4 | Cagg_1550 or MetaCyc_GHS8_1570_MONOMER | -
ADP:sulfate adenylyltransferase | H(+) + sulfate + ADP <=> adenosine 5'-phosphosulfate + phosphate | intracellular | 2.7.7.5 | Cagg_1550 | -
Adenylylsulfate sulfohydrolase | H2O + adenosine 5'-phosphosulfate <=> 2 H(+) + AMP + sulfate | intracellular | 3.6.2.1 | Cagg_1550 | -

Genes: Cagg_1550, MetaCyc_GHS8_1570_MONOMER, Cagg_1581, Cagg_1948, Cagg_0952, Cagg_2021, MetaCyc_GHS8_2048_MONOMER, Cagg_1726, Cagg_2375, MetaCyc_GHS8_2406_MONOMER, MetaCyc_GHS8_1748_MONOMER